Pathway: Metabolic pathways - Solanum pennellii (part 14 of 14)
KEGG pathway spen01100
Organism: Solanum pennellii (Eukaryotes > Plants > Eudicots > Nightshade family)
Derived from the reference map by orthology, which does not show that the pathway is active here.

## Further reactions
  Chlorophyll b <=> Chlorophyllide b. Chlorophyll b + H2O <=> Chlorophyllide b + Phytol (R09068, EC 3.1.1.14). Catalysed by chlorophyllase: 107005311, 107021195, 107030576.
  7(1)-Hydroxychlorophyll a <=> Chlorophyll b. 7(1)-Hydroxychlorophyll a + NADP+ <=> Chlorophyll b + NADPH + H+ (R09070, EC 1.1.1.294). Catalysed by chlorophyll(ide) b reductase: 107020324, 107026113.
  7(1)-Hydroxychlorophyll a <=> Chlorophyll a. 7(1)-Hydroxychlorophyll a + 2 Reduced ferredoxin + 2 H+ <=> Chlorophyll a + 2 Oxidized ferredoxin + H2O (R09071, EC 1.17.7.2). Catalysed by 7-hydroxymethyl chlorophyll a reductase: 107031364.
  Links Long-chain acyl-CoA and CoA. Long-chain acyl-CoA + H2O <=> Long-chain fatty acid + CoA (R09450, EC 3.1.2.2). Catalysed by acyl-coenzyme A thioesterase 1/2/4: 107008813, 107024421.
  Leukotriene C4 <=> Leukotriene D4. Leukotriene C4 + H2O <=> Leukotriene D4 + L-Glutamate (R09875, EC 3.4.19.14). Catalysed by gamma-glutamyltranspeptidase / glutathione hydrolase / leukotriene-C4 hydrolase: 107007403, 107019015.
  Linamarin <=> Acetone cyanohydrin. Linamarin + H2O <=> Acetone cyanohydrin + beta-D-Glucose (R10040, EC 3.2.1.21). Catalysed by beta-glucosidase: 107004880, 107014575, 107024880, 107025946, 107029593, 107029594; beta-glucosidase: 107004055, 107004069, 107008330, 107015268, 107018059, 107021465, 107021466, 107023124, 107023572, 107023690; beta-glucosidase: 107005835, 107010940, 107010941, 107010943, 107012971, 107014337, 107025444, 107026460.
  Very-long-chain (3R)-3-hydroxyacyl-CoA <=> Very-long-chain 3-oxoacyl-CoA. Very-long-chain (3R)-3-hydroxyacyl-CoA + NADP+ <=> Very-long-chain 3-oxoacyl-CoA + NADPH + H+ (R10826, EC 1.1.1.330). Catalysed by 17beta-estradiol 17-dehydrogenase / very-long-chain 3-oxoacyl-CoA reductase: 107010971, 107018940.
  Very-long-chain (3R)-3-hydroxyacyl-CoA <=> Very-long-chain trans-2,3-dehydroacyl-CoA. Very-long-chain (3R)-3-hydroxyacyl-CoA <=> Very-long-chain trans-2,3-dehydroacyl-CoA + H2O (R10827, EC 4.2.1.134). Catalysed by very-long-chain (3R)-3-hydroxyacyl-CoA dehydratase: 107004641, 107018380.
  1-Phosphatidyl-1D-myo-inositol 3,5-bisphosphate <=> 1-Phosphatidyl-1D-myo-inositol 5-phosphate. 1-Phosphatidyl-1D-myo-inositol 3,5-bisphosphate + H2O <=> 1-Phosphatidyl-1D-myo-inositol 5-phosphate + Orthophosphate (R10928, EC 3.1.3.95). Catalysed by myotubularin-related protein 1/2: 107004882.
  (S)-2-Aminobutanoate <=> 2-Oxobutanoate. (S)-2-Aminobutanoate + 2-Oxoglutarate <=> 2-Oxobutanoate + L-Glutamate (R10991, EC 2.6.1.42). Catalysed by branched-chain amino acid aminotransferase: 107005297, 107011649, 107012900, 107015985, 107017181, 107024433.
  (S)-2-Aminobutanoate <=> 2-Oxobutanoate. L-Alanine + 2-Oxobutanoate <=> Pyruvate + (S)-2-Aminobutanoate (R10992, EC 2.6.1.44). Catalysed by alanine-glyoxylate transaminase / (R)-3-amino-2-methylpropionate-pyruvate transaminase: 107017796, 107032369.
  (S)-2-Aminobutanoate <=> gamma-L-Glutamyl-L-2-aminobutyrate. ATP + L-Glutamate + (S)-2-Aminobutanoate <=> ADP + Orthophosphate + gamma-L-Glutamyl-L-2-aminobutyrate (R10993, EC 6.3.2.2). Catalysed by glutamate---cysteine ligase: 107028588.
  gamma-L-Glutamyl-L-2-aminobutyrate <=> Ophthalmate. ATP + gamma-L-Glutamyl-L-2-aminobutyrate + Glycine <=> ADP + Orthophosphate + Ophthalmate (R10994, EC 6.3.2.3). Catalysed by glutathione synthase: 107008034.
  1-Phosphatidyl-1D-myo-inositol 3,5-bisphosphate <=> 1-Phosphatidyl-1D-myo-inositol 3-phosphate. 1-Phosphatidyl-1D-myo-inositol 3,5-bisphosphate + H2O <=> 1-Phosphatidyl-1D-myo-inositol 3-phosphate + Orthophosphate (R12124, EC 3.1.3.-). Catalysed by phosphatidylinositol 3,5-bisphosphate 5-phosphatase: 107004766, 107007487, 107014639, 107025853.
  Polyprenol <=> Dolichol. Dolichol + NADP+ <=> Polyprenol + NADPH + H+ (R12299, EC 1.3.1.94). Catalysed by 3-oxo-5-alpha-steroid 4-dehydrogenase 3 / polyprenol reductase: 107007858.
  Dolichol <=> Dolichyl phosphate. CTP + Dolichol <=> CDP + Dolichyl phosphate (R01018, EC 2.7.1.108). Catalysed by dolichol kinase: 107021187.
  Dolichal <=> ditrans,polycis-Polyprenal. Dolichal + NADP+ <=> ditrans,polycis-Polyprenal + NADPH + H+ (R13444, EC 1.3.1.94). Catalysed by 3-oxo-5-alpha-steroid 4-dehydrogenase 3 / polyprenol reductase: 107007858.
  C22972 <=> C22966 + Hexadecanoic acid. C22972 + H2O <=> C22966 + Hexadecanoic acid (R12687, EC 3.-.-.-). Catalysed by GPI inositol-deacylase: 107011319.
  C22966 <=> C22967. C22966 + H2O <=> C22967 + Unsaturated fatty acid (R13395, EC 3.1.1.-). Catalysed by post-GPI attachment to proteins factor 3: 107003025, 107012215, 107015385, 107019759, 107021015.
  Daidzin <=> Daidzein. Daidzin + H2O <=> Daidzein + beta-D-Glucose (R13051, EC 3.2.1.21). Catalysed by beta-glucosidase: 107004055, 107004069, 107008330, 107015268, 107018059, 107021465, 107021466, 107023124, 107023572, 107023690; beta-glucosidase: 107005835, 107010940, 107010941, 107010943, 107012971, 107014337, 107025444, 107026460.
  4-(1-Methyl-2-pyrrolidinyl)-3-oxobutanoate <=> Ecgonone. 4-(1-Methyl-2-pyrrolidinyl)-3-oxobutanoate + [Reduced NADPH---hemoprotein reductase] + Oxygen <=> Ecgonone + [Oxidized NADPH---hemoprotein reductase] + 2 H2O (R13546, EC 1.14.14.194). Catalysed by ecgonone synthase: 107001763, 107032483.
  Acyl-[acyl-carrier protein] + Malonyl-[acyl-carrier protein] <=> 3-Oxoacyl-[acyl-carrier protein] + CO2 + Acyl-carrier protein (R02768, EC 2.3.1.179). Catalysed by 3-oxoacyl-[acyl-carrier-protein] synthase II: 107011406, 107014971, 107025916, 107026565, 107026955, 107028617, 114075205.

## Other genes on the map
  107004752: cytochrome b-c1 complex subunit Rieske, mitochondrial [K00411; EC 7.1.1.8]
  107014482: uncharacterized protein LOC107014482 [K00412]
  cob (34926014): apocytochrome b [K00412]
  107007360: cytochrome c1-2, heme protein, mitochondrial-like [K00413]
  107011068: cytochrome c1-2, heme protein, mitochondrial [K00413]
  107023559: cytochrome c1-1, heme protein, mitochondrial [K00413]
  107031419: cytochrome b-c1 complex subunit 6-like [K00416]
  107031420: cytochrome b-c1 complex subunit 6 [K00416]
  107028976: cytochrome b-c1 complex subunit 7 [K00417]
  107003003: cytochrome b-c1 complex subunit 9 [K00419]
  107005831: ATPase 8, plasma membrane-type-like [K01535; EC 7.1.2.1]
  107013682: plasma membrane ATPase 4 [K01535; EC 7.1.2.1]
  107014309: plasma membrane ATPase 1 [K01535; EC 7.1.2.1]
  107022974: plasma membrane ATPase 2 [K01535; EC 7.1.2.1]
  107025744: plasma membrane ATPase 4 isoform X1 [K01535; EC 7.1.2.1]
  107026385: ATPase 8, plasma membrane-type-like [K01535; EC 7.1.2.1]
  107026386: ATPase 8, plasma membrane-type-like [K01535; EC 7.1.2.1]
  107028113: plasma membrane ATPase 1-like [K01535; EC 7.1.2.1]
  atpI (34925913): ATP synthase CF0 subunit IV [K02108]
  107023052: ATP synthase subunit b', chloroplastic [K02109]
  114077502: ATP synthase subunit b', chloroplastic-like [K02109]
  114078407: LOW QUALITY PROTEIN: uncharacterized protein LOC114078407 [K02109]
  atpF (34925965): ATP synthase CF0 subunit I [K02109]
  atp8 (34926034): ATP synthase subunit 8 [K02109]
  atpH (34925923): ATP synthase CF0 subunit III [K02110]
  atpA (34925920): ATP synthase CF1 alpha subunit [K02111; EC 7.1.2.2, 7.2.2.1]
  atpB (34925939): ATP synthase CF1 beta subunit [K02112; EC 7.1.2.2, 7.2.2.1]
  107006044: ATP synthase delta chain, chloroplastic [K02113]
  107020682: ATP synthase subunit delta, chloroplastic [K02113]
  atpE (34925844): ATP synthase CF1 epsilon subunit [K02114]
  107007189: ATP synthase gamma chain, chloroplastic-like isoform X1 [K02115]
  107011082: ATP synthase gamma chain, chloroplastic [K02115]
  114074752: LOW QUALITY PROTEIN: uncharacterized protein LOC114074752 [K02126]
  atp6 (34926022): ATP synthase subunit 6 [K02126]
  114074023: uncharacterized protein LOC114074023 [K02128]
  atp9 (34926007): ATP synthase subunit 9 [K02128]
  atp1 (34926026): ATP synthase subunit 1 [K02132]
  107010681: ATP synthase subunit beta, mitochondrial-like [K02133; EC 7.1.2.2]
  107017712: ATP synthase subunit beta, mitochondrial [K02133; EC 7.1.2.2]
  107020186: ATP synthase subunit beta, mitochondrial-like [K02133; EC 7.1.2.2]
  107014735: ATP synthase subunit delta', mitochondrial-like [K02134]
  107020479: ATP synthase subunit delta', mitochondrial [K02134]
  107023579: ATP synthase subunit delta', mitochondrial-like [K02134]
  107005317: ATP synthase subunit epsilon, mitochondrial [K02135]
  107023443: ATP synthase subunit epsilon, mitochondrial [K02135]
  107014786: ATP synthase subunit gamma, mitochondrial [K02136]
  107008274: ATP synthase subunit O, mitochondrial [K02137]
  107004950: ATP synthase subunit d, mitochondrial-like [K02138]
  107005172: uncharacterized protein LOC107005172 [K02140]
  107026563: uncharacterized protein LOC107026563 [K02140]
  107028979: uncharacterized protein LOC107028979 [K02140]
  107007437: V-type proton ATPase subunit H-like [K02144]
  107026014: V-type proton ATPase subunit H-like [K02144]
  107007139: V-type proton ATPase catalytic subunit A [K02145; EC 7.1.2.2]
  107021349: V-type proton ATPase catalytic subunit A-like [K02145; EC 7.1.2.2]
  107002458: V-type proton ATPase subunit d2 [K02146]
  107002276: V-type proton ATPase subunit B2-like [K02147]
  107032330: V-type proton ATPase subunit B 2 [K02147]
  107014736: V-type proton ATPase subunit C [K02148]
  107007966: V-type proton ATPase subunit D [K02149]
  107005344: V-type proton ATPase subunit E-like [K02150]
  107028699: V-type proton ATPase subunit E-like [K02150]
  107028727: V-type proton ATPase subunit E [K02150]
  107029678: V-type proton ATPase subunit E-like [K02150]
  107006164: V-type proton ATPase subunit F-like [K02151]
  107008664: V-type proton ATPase subunit F [K02151]
  107010803: V-type proton ATPase subunit G 1-like [K02152]
  107017876: V-type proton ATPase subunit G 1 [K02152]
  107020631: V-type proton ATPase subunit G 2 [K02152]
  107005530: V-type proton ATPase subunit e1 [K02153]
  107024089: V-type proton ATPase subunit e1-like [K02153]
  107029682: V-type proton ATPase subunit e1-like [K02153]
  107002732: V-type proton ATPase subunit a3 [K02154]
  107004932: V-type proton ATPase subunit a1 [K02154]
  107023597: V-type proton ATPase subunit a1-like [K02154]
  107026356: V-type proton ATPase subunit a2-like isoform X1 [K02154]
  107002358: V-type proton ATPase 16 kDa proteolipid subunit [K02155]
  107002685: V-type proton ATPase 16 kDa proteolipid subunit-like [K02155]
  107002746: V-type proton ATPase 16 kDa proteolipid subunit [K02155]
  107011532: V-type proton ATPase subunit c2 [K02155]
  107018262: V-type proton ATPase subunit c2 [K02155]
  cox1 (34925972): cytochrome c oxidase subunit 1 [K02256; EC 7.1.1.9]
  107018781: cytochrome c oxidase assembly protein COX11, mitochondrial [K02258]
  107002572: cytochrome c oxidase copper chaperone 1-like [K02260]
  107024590: cytochrome c oxidase copper chaperone 2-like isoform X1 [K02260]
  107030119: uncharacterized protein LOC107030119 [K02261]
  cox2 (34926004): cytochrome c oxidase subunit 2 [K02261]
  107021801: uncharacterized protein LOC107021801 [K02262]
  cox3 (34926001): cytochrome c oxidase subunit 3 [K02262]
  107007608: putative cytochrome c oxidase subunit 5b-like [K02265]
  107020994: putative cytochrome c oxidase subunit 5b-like [K02265]
  107008665: cytochrome c oxidase subunit 6a, mitochondrial [K02266]
  107006055: cytochrome c oxidase subunit 6b-1-like isoform X2 [K02267]
  107018376: cytochrome c oxidase subunit 6b-1 [K02267]
  107024405: cytochrome c oxidase subunit 6b-2 [K02267]
  107027852: putative cytochrome c oxidase subunit 6b-like [K02267]
  petA (34925960): cytochrome f [K02634]
  petB (34925924): cytochrome b6 [K02635]
  petD (34925957): cytochrome b6/f complex subunit IV [K02637]
  107017609: plastocyanin, chloroplastic [K02638]
  107002388: ferredoxin-1, chloroplastic [K02639]
  107002934: ferredoxin, root R-B1-like [K02639]
  107004460: ferredoxin, root R-B2-like [K02639]
  107007346: ferredoxin-like [K02639]
  107015075: ferredoxin C 1, chloroplastic [K02639]
  107017484: ferredoxin, root R-B2-like [K02639]
  107020296: ferredoxin, root R-B2 [K02639]
  107023405: uncharacterized protein LOC107023405 [K02639]
  107028445: ferredoxin C 2, chloroplastic [K02639]
  107032013: ferredoxin [K02639]
  114074181: ferredoxin-1, chloroplastic-like [K02639]
  petG (34925937): cytochrome b6/f complex subunit V [K02640]
  107008962: ferredoxin--NADP reductase, leaf-type isozyme, chloroplastic-like isoform X1 [K02641; EC 1.18.1.2]
  107011119: ferredoxin--NADP reductase, leaf-type isozyme, chloroplastic [K02641; EC 1.18.1.2]
  107011672: ferredoxin--NADP reductase, root-type isozyme, chloroplastic [K02641; EC 1.18.1.2]
  107023072: photosystem I reaction center subunit II, chloroplastic [K02692]
  107023293: photosystem I reaction center subunit IV A, chloroplastic [K02693]
  107031163: photosystem I reaction center subunit IV B, chloroplastic [K02693]
  107010906: photosystem I reaction center subunit III, chloroplastic-like [K02694]
  107010907: photosystem I reaction center subunit III, chloroplastic-like [K02694]
  107007126: photosystem I reaction center subunit VI, chloroplastic-like [K02695]
  107023091: photosystem I reaction center subunit VI-1, chloroplastic [K02695]
  psaI (34925887): photosystem I subunit VIII [K02696]
  psaJ (34925879): photosystem I subunit IX [K02697]
  107028828: photosystem I reaction center subunit psaK, chloroplastic [K02698]
  107022538: photosystem I reaction center subunit XI, chloroplastic [K02699]
  107022540: photosystem I reaction center subunit XI, chloroplastic-like [K02699]
  107028811: photosystem I reaction center subunit N, chloroplastic [K02701]
  psbB (34925877): photosystem II CP47 chlorophyll apoprotein [K02704]
  psbC (34925874): photosystem II CP43 chlorophyll apoprotein [K02705]
  psbE (34925909): photosystem II cytochrome b559 alpha subunit [K02707]
  psbF (34925884): photosystem II cytochrome b559 beta subunit [K02708]
  psbH (34925906): photosystem II phosphoprotein [K02709]
  psbI (34925918): photosystem II protein I [K02710]
  psbJ (34925839): photosystem II protein J [K02711]
  psbK (34925952): photosystem II protein K [K02712]
  psbL (34925935): photosystem II protein L [K02713]
  psbM (34925922): photosystem II protein M [K02714]
  107010928: oxygen-evolving enhancer protein 1, chloroplastic [K02716]
  107010992: oxygen-evolving enhancer protein 1, chloroplastic [K02716]
  107025038: oxygen-evolving enhancer protein 1, chloroplastic-like [K02716]
  107014924: psbP-like protein 1, chloroplastic [K02717]
  107025687: oxygen-evolving enhancer protein 2, chloroplastic [K02717]
  psbT (34925936): photosystem II protein T [K02718]
  107021036: photosystem II reaction center W protein, chloroplastic-like [K02721]
  107031507: photosystem II reaction center W protein, chloroplastic-like [K02721]
  107002217: photosystem II core complex proteins psbY, chloroplastic [K02723]
  psbZ (34925892): photosystem II protein Z [K02724]
  107006640: photosystem II 10 kDa polypeptide, chloroplastic-like [K03541]
  107025836: photosystem II 10 kDa polypeptide, chloroplastic [K03541]
  107023373: photosystem II 22 kDa protein, chloroplastic [K03542]
  107021040: V-type proton ATPase subunit c''1-like [K03661]
  107026733: V-type proton ATPase subunit c''1 [K03661]
  petN (34925911): cytochrome b6/f complex subunit VIII [K03689]
  107002655: external alternative NAD(P)H-ubiquinone oxidoreductase B1, mitochondrial [K03885; EC 1.6.5.9]
  107011405: internal alternative NAD(P)H-ubiquinone oxidoreductase A2, mitochondrial-like [K03885; EC 1.6.5.9]
  107012038: external alternative NAD(P)H-ubiquinone oxidoreductase B2, mitochondrial [K03885; EC 1.6.5.9]
  107023410: internal alternative NAD(P)H-ubiquinone oxidoreductase A1, mitochondrial [K03885; EC 1.6.5.9]
  107024247: external alternative NAD(P)H-ubiquinone oxidoreductase B3, mitochondrial-like [K03885; EC 1.6.5.9]
  107025655: external alternative NAD(P)H-ubiquinone oxidoreductase B1, mitochondrial-like [K03885; EC 1.6.5.9]
  107008721: NADH dehydrogenase [ubiquinone] iron-sulfur protein 4, mitochondrial [K03937]
  107003154: NADH dehydrogenase [ubiquinone] iron-sulfur protein 5-B [K03938]
  107014653: NADH dehydrogenase [ubiquinone] iron-sulfur protein 6, mitochondrial [K03939]
  107031836: NADH dehydrogenase [ubiquinone] 1 alpha subcomplex subunit 1 [K03945]
  107021418: NADH dehydrogenase [ubiquinone] 1 alpha subcomplex subunit 2 [K03946]
  107015266: probable NADH dehydrogenase [ubiquinone] 1 alpha subcomplex subunit 5, mitochondrial [K03949]
  107023931: probable NADH dehydrogenase [ubiquinone] 1 alpha subcomplex subunit 5, mitochondrial [K03949]
  107011342: NADH dehydrogenase [ubiquinone] 1 alpha subcomplex subunit 6 [K03950]
  107026844: NADH dehydrogenase [ubiquinone] 1 alpha subcomplex subunit 8-B-like [K03952]
  107031382: NADH dehydrogenase [ubiquinone] 1 alpha subcomplex subunit 9, mitochondrial [K03953]
  107003099: acyl carrier protein 3, mitochondrial [K03955]
  107015755: acyl carrier protein 2, mitochondrial-like [K03955]
  107020238: acyl carrier protein 2, mitochondrial-like [K03955]
  107028606: acyl carrier protein 1, mitochondrial [K03955]
  107015641: NADH dehydrogenase [ubiquinone] 1 beta subcomplex subunit 7 [K03963]
  107016851: NADH dehydrogenase [ubiquinone] 1 beta subcomplex subunit 9 [K03965]
  107007671: NADH dehydrogenase [ubiquinone] 1 beta subcomplex subunit 10-A-like [K03966]
  107011648: glycosylphosphatidylinositol anchor attachment 1 protein [K05289]
  107002824: putative GPI-anchor transamidase [K05290]
  107031495: GPI transamidase component PIG-S [K05291]
  107031517: GPI transamidase component PIG-T [K05292]
  107029015: phosphatidylinositol glycan anchor biosynthesis class U protein [K05293]
  107008378: cytochrome c [K08738]
  107002658: photosynthetic NDH subunit of lumenal location 3, chloroplastic [K08901]
  107011098: oxygen-evolving enhancer protein 3, chloroplastic [K08901]
  107020625: photosynthetic NDH subunit of lumenal location 2, chloroplastic isoform X1 [K08901]
  107023962: photosystem II repair protein PSB27-H1, chloroplastic [K08902]
  107031497: photosystem II reaction center Psb28 protein [K08903]
  107026325: photosystem I reaction center subunit V, chloroplastic [K08905]
  107009052: cytochrome c6, chloroplastic [K08906]
  107020333: chlorophyll a-b binding protein 6A, chloroplastic [K08907]
  107020542: chlorophyll a-b binding protein 6A, chloroplastic-like [K08907]
  107002209: chlorophyll a-b binding protein 7, chloroplastic [K08908]
  107007462: photosystem I chlorophyll a/b-binding protein 6, chloroplastic [K08908]
  107002211: chlorophyll a-b binding protein 8, chloroplastic [K08909]
  107007169: chlorophyll a-b binding protein 8, chloroplastic-like [K08909]
  107014513: chlorophyll a-b binding protein 4, chloroplastic [K08910]
  107023141: chlorophyll a-b binding protein 4, chloroplastic-like [K08910]
  107025861: photosystem I chlorophyll a/b-binding protein 5, chloroplastic [K08911]
  107010042: light-harvesting complex I LH35 proteins-like [K08912]
  107010306: chlorophyll a-b binding protein 1B, chloroplastic [K08912]
  107010817: chlorophyll a-b binding protein 1B, chloroplastic-like [K08912]
  107014212: uncharacterized protein LOC107014212 [K08912]
  107014422: chlorophyll a-b binding protein 3B, chloroplastic [K08912]
  107028510: chlorophyll a-b binding protein 3C, chloroplastic-like [K08912]
  107007289: chlorophyll a-b binding protein 5, chloroplastic [K08913]
  107025923: chlorophyll a-b binding protein 4, chloroplastic [K08913]
  107007118: chlorophyll a-b binding protein 13, chloroplastic [K08914]
  107025780: chlorophyll a-b binding protein 13, chloroplastic [K08914]
  107031083: chlorophyll a-b binding protein CP29.1, chloroplastic [K08915]
  107023145: chlorophyll a-b binding protein CP26, chloroplastic [K08916]
  107026607: chlorophyll a-b binding protein CP24 10A, chloroplastic [K08917]
  107026609: chlorophyll a-b binding protein CP24 10B, chloroplastic [K08917]
  107003514: delta(12)-fatty-acid desaturase FAD2-like [K10256; EC 1.14.19.6, 1.14.19.22]
  107005223: delta(12)-fatty-acid desaturase FAD2-like [K10256; EC 1.14.19.6, 1.14.19.22]
  107005224: delta(12)-fatty-acid desaturase FAD2-like [K10256; EC 1.14.19.6, 1.14.19.22]
  107005568: delta(12)-fatty-acid desaturase FAD2-like [K10256; EC 1.14.19.6, 1.14.19.22]
  107005731: delta(12)-fatty-acid desaturase FAD2-like [K10256; EC 1.14.19.6, 1.14.19.22]
  107005782: delta(12)-fatty-acid desaturase FAD2-like [K10256; EC 1.14.19.6, 1.14.19.22]
  107005832: delta(12)-fatty-acid desaturase FAD2-like [K10256; EC 1.14.19.6, 1.14.19.22]
  107006602: delta(12)-fatty-acid desaturase FAD2-like [K10256; EC 1.14.19.6, 1.14.19.22]
  107007614: delta(12)-fatty-acid desaturase FAD2-like isoform X1 [K10256; EC 1.14.19.6, 1.14.19.22]
  107015240: delta(12)-fatty-acid desaturase FAD2-like [K10256; EC 1.14.19.6, 1.14.19.22]
  107017128: delta(12)-fatty-acid desaturase FAD2-like [K10256; EC 1.14.19.6, 1.14.19.22]
  107017340: delta(12)-fatty-acid desaturase FAD2-like [K10256; EC 1.14.19.6, 1.14.19.22]
  107015309: probable NADH dehydrogenase [ubiquinone] 1 alpha subcomplex subunit 12 [K11352]
  107031763: NADH dehydrogenase [ubiquinone] 1 alpha subcomplex subunit 13-B [K11353]
  107017745: chlorophyll a-b binding protein 7, chloroplastic [K14172]
  107023418: photosystem I subunit O [K14332]
  107021151: alpha-(1,4)-fucosyltransferase [K14412; EC 2.4.1.65]
  107020649: beta-1,3-galactosyltransferase GALT1 [K14413; EC 2.4.1.-]
  107008997: probable isoprenylcysteine alpha-carbonyl methylesterase ICMEL2 isoform X1 [K15889; EC 3.1.1.-]
  107018586: probable isoprenylcysteine alpha-carbonyl methylesterase ICMEL1 [K15889; EC 3.1.1.-]
  107018025: putative membrane-bound O-acyltransferase C24H6.01c [K25162]

## Modules complete in this genome
  Lysine biosynthesis, DAP aminotransferase pathway, aspartate => lysine (M00527)
  Tocopherol/tocotorienol biosynthesis, homogentisate + phytyl/geranylgeranyl-PP => tocopherol/tocotorienol (M00112)
  Jasmonic acid biosynthesis (M00113)
  Valine/isoleucine biosynthesis, pyruvate => valine / 2-oxobutanoate => isoleucine (M00019)
  Serine biosynthesis, glycerate-3P => serine (M00020)
  Cysteine biosynthesis, serine => cysteine (M00021)
  Shikimate pathway, phosphoenolpyruvate + erythrose-4P => chorismate (M00022)
  Tryptophan biosynthesis, chorismate => tryptophan (M00023)
  GABA (gamma-Aminobutyrate) shunt (M00027)
  Riboflavin biosynthesis, plants and bacteria, GTP => riboflavin/FMN/FAD (M00125)
  Ethylene biosynthesis, methionine => ethylene (M00368)
  C10-C20 isoprenoid biosynthesis, bacteria (M00364)
  C10-C20 isoprenoid biosynthesis, plants (M00366)
  Histidine biosynthesis, PRPP => histidine (M00026)
  Ornithine biosynthesis, glutamate => ornithine (M00028)
  Pyrimidine degradation, uracil => beta-alanine, thymine => 3-aminoisobutanoate (M00046)
  De novo purine biosynthesis, PRPP + glutamine => IMP (M00048)
  Adenine ribonucleotide biosynthesis, IMP => ADP,ATP (M00049)
  Guanine ribonucleotide biosynthesis, IMP => GDP,GTP (M00050)
  Pyrimidine ribonucleotide biosynthesis, UMP => UDP/UTP,CDP/CTP (M00052)
  Inositol phosphate metabolism, Ins(1,3,4)P3 => phytate (M00132)
  Polyamine biosynthesis, arginine => ornithine => putrescine (M00134)
  Deoxyribonucleotide biosynthesis, ADP/GDP/CDP/UDP => dATP/dGTP/dCTP/dUTP (M00053)
  Methionine salvage pathway (M00034)
  Leucine degradation, leucine => acetoacetate + acetyl-CoA (M00036)
  Tyrosine biosynthesis, chorismate => arogenate => tyrosine (M00040)
  beta-Oxidation, acyl-CoA synthesis (M00086)
  Flavanone biosynthesis, phenylalanine => naringenin (M00137)
  Flavonoid biosynthesis, naringenin => pelargonidin (M00138)
  C1-unit interconversion, prokaryotes (M00140)
  NADH:ubiquinone oxidoreductase, mitochondria (M00142)
  N-glycan precursor biosynthesis (M00055)
  Monolignol biosynthesis, phenylalanine/tyrosine => monolignol (M00039)
  Tyrosine degradation, tyrosine => homogentisate (M00044)
  NADH dehydrogenase (ubiquinone) Fe-S protein/flavoprotein complex, mitochondria (M00143)
  Castasterone biosynthesis, plants, campesterol => castasterone (M00371)
  NAD(P)H:quinone oxidoreductase, chloroplasts and cyanobacteria (M00145)
  Succinate dehydrogenase (ubiquinone) (M00148)
  Citrate cycle, first carbon oxidation, oxaloacetate => 2-oxoglutarate (M00010)
  Citrate cycle, second carbon oxidation, 2-oxoglutarate => oxaloacetate (M00011)
  Glyoxylate cycle (M00012)
  Glycolysis, core module involving three-carbon compounds (M00002)
  Gluconeogenesis, oxaloacetate => fructose-6P (M00003)
  Pentose phosphate pathway (Pentose phosphate cycle) (M00004)
  PRPP biosynthesis, ribose-5P => PRPP (M00005)
  Pentose phosphate pathway, oxidative phase, glucose-6P => ribulose-5P (M00006)
  Glycolysis (Embden-Meyerhof pathway), glucose => pyruvate (M00001)
  Abscisic acid biosynthesis, plants, 9'-cis-neoxanthin/9-cis-violaxanthin => abscisic acid (M00372)
  Ascorbate biosynthesis, plants, fructose-6P => ascorbate (M00114)
  NAD biosynthesis, aspartate => quinolinate => NAD (M00115)
  Glutathione biosynthesis, glutamate => glutathione (M00118)
  Fatty acid elongation in endoplasmic reticulum (M00415)
  Pentose phosphate pathway, non-oxidative phase, fructose-6P => ribose-5P (M00007)
  Citrate cycle (TCA cycle, Krebs cycle) (M00009)
  Proline biosynthesis, glutamate => proline (M00015)
  Methionine biosynthesis, aspartate => homoserine => methionine (M00017)
  Threonine biosynthesis, aspartate => homoserine => threonine (M00018)
  Coenzyme A biosynthesis, pantothenate => CoA (M00120)
  Heme biosynthesis, plants and bacteria, glutamate => heme (M00121)
  Biotin biosynthesis, pimeloyl-ACP/CoA => biotin (M00123)
  C5 isoprenoid biosynthesis, mevalonate pathway (M00095)
  C5 isoprenoid biosynthesis, non-mevalonate pathway (M00096)
  Lycopene biosynthesis, geranylgeranyl-PP => lycopene (M00097)
  Acylglycerol degradation (M00098)
  Sphingosine biosynthesis (M00099)
  Sphingosine degradation (M00100)
  C4-dicarboxylic acid cycle, phosphoenolpyruvate carboxykinase type (M00170)
  C4-dicarboxylic acid cycle, NAD - malic enzyme type (M00171)
  C4-dicarboxylic acid cycle, NADP - malic enzyme type (M00172)
  Cytochrome bc1 complex respiratory unit (M00151)
  UDP-Glc biosynthesis, Glc => UDP-Glc (M00549)
  Betaine biosynthesis, choline => betaine (M00555)
  Glycine cleavage system (M00621)
  Assimilatory nitrate reduction, nitrate => ammonia (M00531)
  Photorespiration (M00532)
  N-glycosylation by oligosaccharyltransferase (M00072)
  N-glycan precursor trimming (M00073)
  Isoleucine biosynthesis, threonine => 2-oxobutanoate => isoleucine (M00570)
  F-type ATPase, prokaryotes and chloroplasts (M00157)
  Leucine biosynthesis, 2-oxoisovalerate => 2-oxoisocaproate (M00432)
  Pectin degradation (M00081)
  Fatty acid biosynthesis, initiation (M00082)
  Fatty acid biosynthesis, elongation (M00083)
  Photosystem II (M00161)
  CAM (Crassulacean acid metabolism), dark (M00168)
  Pyruvate oxidation, pyruvate => acetyl-CoA (M00307)
  beta-Oxidation (M00087)
  Triacylglycerol biosynthesis (M00089)
  Phosphatidylethanolamine (PE) biosynthesis, ethanolamine => PE (M00092)
  Ceramide biosynthesis (M00094)
  Photosystem I (M00163)
  Reductive pentose phosphate cycle (Calvin cycle) (M00165)
  CAM (Crassulacean acid metabolism), light (M00169)
  Arginine biosynthesis, ornithine => arginine (M00844)
  Glycogen biosynthesis, glucose-1P => glycogen/starch (M00854)
  Lipoic acid biosynthesis, plants and bacteria, octanoyl-ACP => dihydrolipoyl-E2/H (M00881)
  Lipoic acid biosynthesis, eukaryotes, octanoyl-ACP => dihydrolipoyl-H (M00882)
  Molybdenum cofactor biosynthesis, GTP => molybdenum cofactor (M00880)
  UDP-GlcNAc biosynthesis, eukaryotes, Fru-6P => UDP-GlcNAc (M00892)
  Phenylalanine biosynthesis, chorismate => arogenate => phenylalanine (M00910)
  Pyrimidine deoxyribonucleotide biosynthesis, UDP => dTTP (M00938)
  Gibberellin A12 biosynthesis, plants, GAPP => GA12 (M00927)
  Proline degradation, proline => glutamate (M00970)
  Proline metabolism (M00972)
  Phytosterol biosynthesis, squalene 2,3-epoxide => campesterol/sitosterol (M00917)
  Phylloquinone biosynthesis, chorismate (+ phytyl-PP) => phylloquinol (M00932)
  Plastoquinone biosynthesis, homogentisate + solanesyl-PP => plastoquinol (M00933)
  Pyridoxal phosphate biosynthesis, R5P + glyceraldehyde-3P + glutamine => pyridoxal-P (M00916)
  Thiamine biosynthesis, plants, AIR (+ NAD+) => TMP/thiamine/TPP (M00897)
  Thiamine salvage pathway, HMP/HET => TMP (M00899)
  Melatonin biosynthesis, plants, tryptophan => serotonin => melatonin (M00936)
  Gibberellin A4/A1 biosynthesis, plants, GA12/GA53 => GA4/GA1 (M00928)
  UDP-L-Ara biosynthesis, L-Ala => UDP-L-Ala (M00998)
  GDP-L-Fuc biosynthesis, GDP-Man => GDP-L-Fuc (M01016)
  UDP-Xyl/L-Ara biosynthesis, UDP-Glc => UDP-Xyl => UDP-L-Ala (M00997)
  Lutein biosynthesis, plants, lycopene => lutein (M01040)
  UDP-GlcA/GalA biosynthesis, UDP-Glc => UDP-GlcA => UDP-GalA (M00999)
  Sulfoquinovosyldiacylglycerol (SQDG) biosynthesis, glucose-1P => SQDG (M01048)
  UDP-L-Rha biosynthesis, UDP-Glc => UDP-L-Rha (M01021)
  UDP-GlcA biosynthesis, myo-inositol => GlcA => UDP-GlcA (M00994)
  Xanthophyll cycle (M01046)
  UDP-GlcNAc biosynthesis, GlcNAc => UDP-GlcNAc (M01003)
  GDP-Man biosynthesis, Man => GDP-Man (M01015)
  Assimilatory sulfate reduction, plants, sulfate => H2S (M00987)
  Zeaxanthin biosynthesis, lycopene => beta-carotene => zeaxanthin (M01045)
  GDP-L-Fuc biosynthesis, L-Fuc => GDP-L-Fuc (M01001)
  GDP-Man biosynthesis, Fru-6P => GDP-Man (M01000)

## Related pathways
  Glycolysis / Gluconeogenesis; Citrate cycle (TCA cycle); Pentose phosphate pathway; Pentose and glucuronate interconversions; Fructose and mannose metabolism; Galactose metabolism; Ascorbate and aldarate metabolism; Fatty acid biosynthesis; Fatty acid elongation; Fatty acid degradation; Cutin, suberine and wax biosynthesis; Steroid biosynthesis; Ubiquinone and other terpenoid-quinone biosynthesis; Oxidative phosphorylation; Photosynthesis; Photosynthesis - antenna proteins; Arginine biosynthesis; Purine metabolism; Caffeine metabolism; Pyrimidine metabolism; Alanine, aspartate and glutamate metabolism; Glycine, serine and threonine metabolism; Monobactam biosynthesis; Cysteine and methionine metabolism; Valine, leucine and isoleucine degradation; Valine, leucine and isoleucine biosynthesis; Lysine biosynthesis; Lysine degradation; Arginine and proline metabolism; Histidine metabolism; Tyrosine metabolism; Phenylalanine metabolism; Tryptophan metabolism; Phenylalanine, tyrosine and tryptophan biosynthesis; beta-Alanine metabolism; Taurine and hypotaurine metabolism; Phosphonate and phosphinate metabolism; Selenocompound metabolism; Cyanoamino acid metabolism; D-Amino acid metabolism; Glutathione metabolism; Starch and sucrose metabolism; N-Glycan biosynthesis; Other glycan degradation; Various types of N-glycan biosynthesis; Other types of O-glycan biosynthesis; Amino sugar and nucleotide sugar metabolism; Glycosaminoglycan degradation; Exopolysaccharide biosynthesis; Glycerolipid metabolism; Inositol phosphate metabolism; Glycosylphosphatidylinositol (GPI)-anchor biosynthesis; Glycerophospholipid metabolism; Ether lipid metabolism; Arachidonic acid metabolism; Linoleic acid metabolism; alpha-Linolenic acid metabolism; Sphingolipid metabolism; Glycosphingolipid biosynthesis - lacto and neolacto series; Glycosphingolipid biosynthesis - globo and isoglobo series; Glycosphingolipid biosynthesis - ganglio series; Pyruvate metabolism; Glyoxylate and dicarboxylate metabolism; Propanoate metabolism; Butanoate metabolism; C5-Branched dibasic acid metabolism; One carbon pool by folate; Carbon fixation by Calvin cycle; Thiamine metabolism; Riboflavin metabolism; Vitamin B6 metabolism; Nicotinate and nicotinamide metabolism; Pantothenate and CoA biosynthesis; Biotin metabolism; Lipoic acid metabolism; Folate biosynthesis; Porphyrin metabolism; Terpenoid backbone biosynthesis; Monoterpenoid biosynthesis; Diterpenoid biosynthesis; Brassinosteroid biosynthesis; Carotenoid biosynthesis; Zeatin biosynthesis; Sesquiterpenoid and triterpenoid biosynthesis; Nitrogen metabolism; Sulfur metabolism; Phenylpropanoid biosynthesis; Flavonoid biosynthesis; Anthocyanin biosynthesis; Isoflavonoid biosynthesis; Flavone and flavonol biosynthesis; Isoquinoline alkaloid biosynthesis; Tropane, piperidine and pyridine alkaloid biosynthesis; Betalain biosynthesis; Glucosinolate biosynthesis; Biosynthesis of various alkaloids; Biosynthesis of various plant secondary metabolites; Biosynthesis of unsaturated fatty acids
